Organism: Bos taurus
Category: Metabolic

Reactions:
1. NADH + Dihydroxyacetone phosphate + Hydrogen Ion => NAD + Glycerol 3-phosphate; catalysed by Glycerol-3-phosphate dehydrogenase [NAD(+)], cytoplasmic (GPD1)
2. Tetradecanoyl-CoA + Glycerol 3-phosphate => Coenzyme A + LPA(14:0/0:0); catalysed by Dihydroxyacetone phosphate acyltransferase (GNPAT)
3. Transport: LPA(14:0/0:0) [Mitochondrial Outer Membrane] => LPA(14:0/0:0) [Endoplasmic Reticulum Membrane]
4. Linoleoyl-CoA + LPA(14:0/0:0) => Coenzyme A + PA(14:0/18:2(9Z,12Z)); catalysed by 1-acyl-sn-glycerol-3-phosphate acyltransferase alpha (AGPAT1)
5. Water + PA(14:0/18:2(9Z,12Z)) => DG(14:0/18:2(9Z,12Z)/0:0) + Phosphate; catalysed by Lipin 1 (LPIN1)
6. Eicosapentaenoyl-CoA + DG(14:0/18:2(9Z,12Z)/0:0) => Coenzyme A + TG(14:0/18:2(9Z,12Z)/20:5(5Z,8Z,11Z,14Z,17Z)); catalysed by Diacylglycerol O-acyltransferase 1 (DGAT1)

Linked pathways:
Glycolysis via Dihydroxyacetone phosphate

Proteins:
Glycerol-3-phosphate dehydrogenase [NAD(+)], cytoplasmic (GPD1, Q5EA88); Dihydroxyacetone phosphate acyltransferase (GNPAT, A4IF87); Lipin 1 (LPIN1, E1BPE8); Diacylglycerol O-acyltransferase 1 (DGAT1, Q8MK44); 1-acyl-sn-glycerol-3-phosphate acyltransferase alpha (AGPAT1, Q95JH2)

Metabolites:
Coenzyme A; DG(14:0/18:2(9Z,12Z)/0:0); Dihydroxyacetone phosphate; Eicosapentaenoyl-CoA; Glycerol 3-phosphate; Hydrogen Ion; LPA(14:0/0:0); Linoleoyl-CoA; NAD; NADH; PA(14:0/18:2(9Z,12Z)); Phosphate; TG(14:0/18:2(9Z,12Z)/20:5(5Z,8Z,11Z,14Z,17Z)); Tetradecanoyl-CoA; Water

Description:
A triglyceride (TG, triacylglycerol, TAG, or triacylglyceride) is an ester derived from glycerol and three fatty acids. Triglycerides are the main constituents of body fat in humans and other animals, as well as vegetable fat. They are also present in the blood to enable the bidirectional transference of adipose fat and blood glucose from the liver, and are a major component of human skin oils (Wikipedia). De novo biosynthesis of triglycerides is also known as the phosphatidic acid pathway, and it is mainly associated with the liver and adipose tissue. All membrane-localized enzymes are coloured dark green in the image. First, dihydroxyacetone phosphate (or glycerone phosphate) from glycolysis is used by the cytosolic enzyme glycerol-3-phosphate dehydrogenase [NAD(+)] to synthesize sn-glycerol 3-phosphate. Second, the mitochondrial outer membrane enzyme glycerol-3-phosphate acyltransferase esterifies an acyl-group to the sn-1 position of sn-glycerol 3-phosphate to form 1-acyl-sn-glycerol 3-phosphate (lysophosphatidic acid or LPA). The next three steps are localized to the endoplasmic reticulum membrane. The enzyme 1-acyl-sn-glycerol-3-phosphate acyltransferase converts LPA into phosphatidic acid (1,2-diacyl-sn-glycerol 3-phosphate) by esterifying an acyl-group to the sn-2 position of the glycerol backbone. Next, magnesium-dependent phosphatidate phosphatase catalyzes the conversion of phosphatidic acid into diacylglycerol. Last, the enzyme diacylglycerol O-acyltransferase synthesizes triacylglycerol from diacylglycerol and a fatty acyl-CoA.

Pathway: De Novo Triacylglycerol Biosynthesis TG(14:0/18:2(9Z,12Z)/20:5(5Z,8Z,11Z,14Z,17Z)) (SMP0072867, PW073883)